Carbon fixation pathways in prokaryotes in Enterobacter sp. (strain 638)
Subsystem of Path2Models BMID000000141544, a genome-scale metabolic model of Enterobacter sp. (strain 638). It holds 28 reactions and 71 genes.
The model assigns no subsystems; reactions are grouped by the KEGG pathway of their KEGG reaction, so a group may be only a fragment of its pathway. Arrows are two-way because the pipeline did not curate directions.

- ADP + phosphate + succinyl-CoA(5-) ⇌ CoA + succinate(2-) + ATP in the intracellular. Succinate:CoA ligase (ADP-forming) (EC 6.2.1.4, 6.2.1.5), encoded by Ent638_1228 or Ent638_1229.
- H(+) + succinate(2-) + FAD ⇌ H(+) + FADH2 + fumarate(2-) in the intracellular. Succinate:(acceptor) oxidoreductase (EC 1.3.5.1, 1.3.99.1), encoded by Ent638_0340 or Ent638_0341 or Ent638_0342 or Ent638_0343 or Ent638_1222 or Ent638_1223 or Ent638_1224 or Ent638_1225 or Ent638_2558.
- H2O + fumarate(2-) ⇌ (S)-malate in the intracellular. (S)-malate hydro-lyase (fumarate-forming) (EC 4.2.1.2), encoded by Ent638_1831 or Ent638_1832 or Ent638_2560.
- H(+) + NADH(2-) + oxaloacetate ⇌ NAD(+) + (S)-malate in the intracellular. (S)-malate:NAD+ oxidoreductase (EC 1.1.1.299, 1.1.1.37, 1.1.1.38), encoded by Ent638_3671 or MetaCyc_GJC8_1111_MONOMER.
- succinyl-CoA(5-) + (S)-malate ⇌ (S)-malyl-CoA + succinate(2-) in the intracellular. succinyl-CoA:malate CoA-transferase (EC 2.8.3.-), encoded by Ent638_1228 or Ent638_1229.
- acetyl-CoA(4-) + glyoxylate ⇌ (S)-malyl-CoA in the intracellular. (3S)-3-carboxy-3-hydroxypropanoyl-CoA glyoxylate-lyase (acetyl-CoA-forming) (EC 4.1.3.24), no gene assigned.
- H(+) + NADH(2-) + acetoacetyl-CoA(4-) ⇌ (S)-3-hydroxybutanoyl-CoA(4-) + NAD(+) in the intracellular. (S)-3-Hydroxybutanoyl-CoA:NAD+ oxidoreductase (EC 1.1.1.157, 1.1.1.211, 1.1.1.35), encoded by Ent638_2881 or Ent638_3949.
- H2O + crotonoyl-CoA(4-) ⇌ (S)-3-hydroxybutanoyl-CoA(4-) in the intracellular. (S)-3-Hydroxybutanoyl-CoA hydro-lyase (EC 4.2.1.-, 4.2.1.116, 4.2.1.17, 4.2.1.55), encoded by Ent638_2881 or Ent638_3949.
- H(+) + NADH(2-) + (6R)-5,10-methylenetetrahydrofolate ⇌ 5-methyltetrahydrofolate(2-) + NAD(+) in the intracellular. 5-methyltetrahydrofolate:NAD+ oxidoreductase (EC 1.5.1.20), encoded by Ent638_4033 or MetaCyc_GJC8_523_MONOMER.
- H2O + cis-aconitate(3-) ⇌ isocitrate(3-) in the intracellular. isocitrate hydro-lyase (cis-aconitate-forming) (EC 4.2.1.3), encoded by Ent638_0665 or Ent638_2192.
- CO(2) + 2-oxoglutarate + NADPH ⇌ NADP(+) + isocitrate(3-) in the intracellular. Isocitrate:NADP+ oxidoreductase (decarboxylating) (EC 1.1.1.42), encoded by Ent638_1649.
- H(+) + 3-oxopropanoate + NADPH ⇌ NADP(+) + 3-hydroxypropanoate in the intracellular. 3-hydroxypropionate:NADP+ oxidoreductase (EC 1.1.1.-, 1.1.1.298), encoded by Ent638_1939 or Ent638_1521.
- (6R)-5,10-methylenetetrahydrofolate + NADP(+) ⇌ (6R)-5,10-methenyltetrahydrofolate + NADPH in the intracellular. 5,10-methylenetetrahydrofolate:NADP+ oxidoreductase (EC 1.5.1.5), encoded by Ent638_0986 or MetaCyc_GJC8_736_MONOMER.
- H2O + (6R)-5,10-methenyltetrahydrofolate ⇌ H(+) + 10-formyltetrahydrofolate(2-) in the intracellular. 5,10-Methenyltetrahydrofolate 5-hydrolase (decyclizing) (EC 3.5.4.9, 6.3.4.3), encoded by Ent638_0986 or MetaCyc_GJC8_736_MONOMER.
- ATP + formate + (6S)-5,6,7,8-tetrahydrofolate ⇌ 10-formyltetrahydrofolate(2-) + ADP + phosphate in the intracellular. Formate:tetrahydrofolate ligase (ADP-forming) (EC 3.5.4.9, 6.3.4.3), encoded by Ent638_0216 or Ent638_2418 or Ent638_2989 or MetaCyc_GJC8_1120_MONOMER.
- formate + NADP(+) ⇌ CO(2) + NADPH in the intracellular. formate:NADP+ oxidoreductase (EC 1.2.1.2, 1.2.1.43), encoded by Ent638_0281 or Ent638_1750 or Ent638_1751 or Ent638_1752 or Ent638_1753 or Ent638_2052 or Ent638_2053 or Ent638_2054 or Ent638_4084 or Ent638_4085 or Ent638_4086 or Ent638_4087.
- H(+) + oxaloacetate + phosphate ⇌ CO(2) + H2O + phosphoenolpyruvate in the intracellular. phosphate:oxaloacetate carboxy-lyase (adding phosphate;phosphoenolpyruvate-forming) (EC 4.1.1.31), encoded by Ent638_4030 or Ent638_3816.
- H(+) + CO(2) + reduced ferredoxin + acetyl-CoA(4-) ⇌ CoA + oxidized ferredoxin + pyruvate in the intracellular. pyruvate:ferredoxin 2-oxidoreductase (CoA-acetylating) (EC 1.2.7.-, 1.2.7.1), encoded by Ent638_0660 or Ent638_0661 or Ent638_0662 or Ent638_1317 or Ent638_1423 or Ent638_3561 or Ent638_2136.
- 2 H(+) + CO(2) + 2 reduced ferredoxin + succinyl-CoA(5-) ⇌ CoA + 2 oxidized ferredoxin + 2-oxoglutarate in the intracellular. 2-oxoglutarate:ferredoxin oxidoreductase (decarboxylating) (EC 1.2.7.3), encoded by Ent638_0662 or Ent638_1226 or Ent638_1227.
- H2O + pyruvate + ATP ⇌ 2 H(+) + AMP + phosphoenolpyruvate + phosphate in the intracellular. ATP:pyruvate,water phosphotransferase (EC 2.7.9.2), encoded by Ent638_1745 or Ent638_1768 or Ent638_2423.
- H2O + cis-aconitate(3-) ⇌ citrate in the intracellular. citrate hydro-lyase (cis-aconitate-forming) (EC 4.2.1.3, 4.2.1.4), encoded by Ent638_0665 or Ent638_2192.
- CoA + citrate + ATP ⇌ acetyl-CoA(4-) + oxaloacetate + ADP + phosphate in the intracellular. acetyl-CoA:oxaloacetate C-acetyltransferase [(pro-S)-carboxymethyl-forming, ADP-phosphorylating] (EC 2.3.3.8, 4.1.3.6), encoded by Ent638_1221 or Ent638_3372 or Ent638_3373 or Ent638_3374.
- diphosphate(3-) + AMP + acetyl-CoA(4-) ⇌ CoA + acetate + ATP in the intracellular. Acetate:CoA ligase (AMP-forming) (EC 6.2.1.1), encoded by Ent638_0276.
- acetyl phosphate(2-) + ADP ⇌ acetate + ATP in the intracellular. ATP:acetate phosphotransferase (EC 2.7.2.1, 2.7.2.15), encoded by Ent638_2840 or MetaCyc_GJC8_1905_MONOMER.
- CoA + acetoacetyl-CoA(4-) ⇌ 2 acetyl-CoA(4-) in the intracellular. Acetyl-CoA:acetyl-CoA C-acetyltransferase (EC 2.3.1.16, 2.3.1.9), encoded by Ent638_3299.
- CoA + acetyl phosphate(2-) ⇌ acetyl-CoA(4-) + phosphate in the intracellular. acetyl-CoA:phosphate acetyltransferase (EC 2.3.1.8), encoded by Ent638_2841 or MetaCyc_GJC8_1019_MONOMER.
- H(+) + malonyl-CoA(5-) + ADP + phosphate ⇌ acetyl-CoA(4-) + ATP + bicarbonate in the intracellular. Acetyl-CoA:carbon-dioxide ligase (ADP-forming) (EC 6.4.1.2), encoded by Ent638_0723 or Ent638_2865 or Ent638_3693 or Ent638_3694.
- H2O + acryloyl-CoA(4-) ⇌ 3-hydroxypropanoyl-CoA(4-) in the intracellular. 3-Hydroxypropionyl-CoA hydro-lyase (EC 4.2.1.116, 4.2.1.17), encoded by Ent638_2881 or Ent638_3949.